One subsystem of Lactobacillus plantarum strain ATCC 8014 (Tjmoutinho/Lactobacillus), a genome-scale metabolic model of Lactiplantibacillus plantarum: 5 reactions and 4 genes.
The model file names no subsystems; reactions are grouped by the subsystem or pathway that their identifiers have in BiGG, VMH, KEGG or MetaCyc, so a group may be only a fragment of its pathway.

1. beta-D-Galactosyl-1,4-beta-D-glucosylceramide galactohydrolase, EC 3.2.1.23
   H2O + LacCer <=> Galactose + Glucocerebroside  (cytosol)
   Genes: 1590_._619_._peg_._2953

2. beta-D-Galactosyl-1,4-beta-D-glucosylceramide galactohydrolase, EC 3.2.1.23
   H2O + LacCer <=> beta D-Galactose + Glucocerebroside  (cytosol)
   Genes: 1590_._619_._peg_._2953

3. Sphingomyelin cholinephosphohydrolase, EC 3.1.4.12
   H2O + Sphingomyelin <=> H+ + Ceramide + Phosphocholine  (cytosol)
   Genes: 1590_._619_._peg_._2890

4. Acylneuraminyl hydrolase, EC 3.2.1.18
   Neu5Ac + Cerebroside <=> H2O + GM4  (cytosol)
   Genes: 1590_._619_._peg_._3092

5. CDPcholine:sphingosine cholinephosphotransferase, EC 2.7.8.10
   CDPcholine + Sphingoid <=> CMP + H+ + Sphingosyl-phosphocholine  (cytosol)
   Genes: 1590_._619_._peg_._1617

Subsystem: Sphingolipid metabolism